AGORA2 Escherichia coli 95 0941: Heme synthesis
Organism: Escherichia coli 95 0941
9 reactions and 10 genes.

reaction | equation | compartment | EC | gene rule | PMID
Ferrochelatase, Cytosol | Fe2+ + Protoporphyrin → 2 H+ + Protoheme | cytosol | - | EC950941_RS0108775 | -
Heme O synthase | Farnesyl diphosphate + H2O + Protoheme → Heme O + Diphosphate | cytosol | 2.5.1.- | EC950941_RS0108540 | -
glutamate-1-semialdehyde aminotransferase | L-Glutamate 1-semialdehyde ⇌ 5-Amino-4-oxopentanoate | cytosol | 5.4.3.8 | EC950941_RS0106865 | -
Porphobilinogen Synthase | 2 5-Amino-4-oxopentanoate → 2 H2O + H+ + Porphobilinogen | cytosol | 4.2.1.24 | EC950941_RS0108240 | -
Hydroxymethylbilane Synthase | H2O + 4 Porphobilinogen → Hydroxymethylbilane + 4 Ammonium | cytosol | 2.5.1.61, 4.3.1.8 | EC950941_RS0102995 | -
Uroporphyrinogen-Iii Synthase | Hydroxymethylbilane → H2O + Uroporphyrinogen III | cytosol | 4.2.1.75 | EC950941_RS0102990 or (WP_001275861.1 or EC950941_RS0108080) | -
Uroporphyrinogen Decarboxylase (Uroporphyrinogen Iii) | 4 H+ + Uroporphyrinogen III → 4 CO2 + Coproporphyrinogen III | cytosol | 4.1.1.37 | EC950941_RS0104035 | -
Coproporphyrinogen Oxidase (O2 Required) | Coproporphyrinogen III + 2 H+ + O2 → 2 CO2 + 2 H2O + Protoporphyrinogen IX | cytosol | 1.3.3.3 | EC950941_RS0118600 | -
uroporphyrinogen decarboxylase (uroporphyrinogen I) | UroporphyrinogenI + 4 H+ → 4 CO2 + Coproporphyrinogen I | cytosol | 4.1.1.37 | EC950941_RS0104035 | -